A KEGG organism pathway
Organism: Bison bison bison (American bison) (Eukaryotes > Animals > Mammals > Artiodactyla) (part 14 of 14)
The steps and any description are KEGG's general ones. This genome's genes are matched to them by orthology.

## Further reactions
(R)-Lipoate <=> Lipoyl-AMP. ATP + (R)-Lipoate <=> Diphosphate + Lipoyl-AMP (R07770, EC 6.3.1.20). Catalysed by medium-chain acyl-CoA ligase / lipoate-activating enzyme: ACSM1.
4-Fluoromuconolactone <=> 2-Maleylacetate. 4-Fluoromuconolactone + H2O <=> 2-Maleylacetate + Hydrofluoric acid (R08121, EC 3.1.1.45). Catalysed by carboxymethylenebutenolidase: CMBL.
9-cis-Retinol <=> 9-cis-Retinal. 9-cis-Retinol + NAD+ <=> 9-cis-Retinal + NADH + H+ (R08382, EC 1.1.1.315). Catalysed by 11-cis-retinol dehydrogenase / 3alpha-hydroxysteroid dehydrogenase: RDH5.
9-cis-Retinal <=> 9-cis-Retinoic acid. 9-cis-Retinal + Oxygen + H2O <=> 9-cis-Retinoic acid + Hydrogen peroxide (R08384, EC 1.2.3.1). Catalysed by aldehyde oxidase: AOX1, 105003640, 105003643.
9-cis-Retinal <=> 9-cis-Retinoic acid. 9-cis-Retinal + NAD+ + H2O <=> 9-cis-Retinoic acid + NADH + H+ (R08385, EC 1.2.1.36). Catalysed by retinal dehydrogenase: ALDH1A2, ALDH1A1, ALDH1A3.
9-cis-Retinol <=> 9-cis-Retinal. 9-cis-Retinol + NADP+ <=> 9-cis-Retinal + NADPH + H+ (R08383, EC 1.1.1.-). Catalysed by dehydrogenase/reductase SDR family member 4: 104982019; retinol dehydrogenase 11: RDH11; retinol dehydrogenase 12: RDH12.
5alpha-Pregnane-3,20-dione <=> Allopregnanolone. 5alpha-Pregnane-3,20-dione + NADPH + H+ <=> Allopregnanolone + NADP+ (R08957, EC 1.1.1.213). Catalysed by aldo-keto reductase family 1 member C3: 104985980, 104985985, 104985990, 104985991, 104985992, 104985994, 104985995, 104985998, 104985999, 104986133.
Allopregnanolone <=> 5alpha-Pregnane-3alpha,17alpha-diol-20-one. Allopregnanolone + [Reduced NADPH---hemoprotein reductase] + Oxygen <=> 5alpha-Pregnane-3alpha,17alpha-diol-20-one + [Oxidized NADPH---hemoprotein reductase] + H2O (R13213, EC 1.14.14.19). Catalysed by steroid 17alpha-monooxygenase / 17alpha-hydroxyprogesterone deacetylase: 105002787.
5alpha-Pregnan-20alpha-ol-3-one <=> 5alpha-Pregnane-3alpha,20alpha-diol. 5alpha-Pregnan-20alpha-ol-3-one + NADPH + H+ <=> 5alpha-Pregnane-3alpha,20alpha-diol + NADP+ (R08960, EC 1.1.1.213). Catalysed by aldo-keto reductase family 1 member C3: 104985980, 104985985, 104985990, 104985991, 104985992, 104985994, 104985995, 104985998, 104985999, 104986133.
N-Acetyl-D-galactosamine <=> N-Acetyl-alpha-D-galactosamine 1-phosphate. N-Acetyl-D-galactosamine + ATP <=> N-Acetyl-alpha-D-galactosamine 1-phosphate + ADP (R08967, EC 2.7.1.157). Catalysed by N-acetylgalactosamine kinase: GALK2 (104988254).
Links Long-chain acyl-CoA and CoA. Long-chain acyl-CoA + H2O <=> Long-chain fatty acid + CoA (R09450, EC 3.1.2.2). Catalysed by acyl-coenzyme A thioesterase 1/2/4: 105000142, 105000143; acyl-coenzyme A thioesterase THEM4: THEM4 (105001287); acyl-coenzyme A thioesterase 7: ACOT7; acyl-coenzyme A thioesterase THEM5: THEM5 (105001288); acyl-coenzyme A thioesterase MBLAC2: MBLAC2 (104982511).
Prostaglandin F2alpha <=> Prostaglandin H2. Thioredoxin + Prostaglandin H2 <=> Thioredoxin disulfide + Prostaglandin F2alpha (R09506, EC 1.11.1.20). Catalysed by prostamide/prostaglandin F2alpha synthase: PRXL2B (104995916).
FADH2 <=> FAD. FAD + NADPH + H+ <=> FADH2 + NADP+ (R09520, EC 1.5.1.30). Catalysed by biliverdin reductase / flavin reductase: BLVRB.
Phosphatidylinositol-3,4,5-trisphosphate <=> 1-Phosphatidyl-1D-myo-inositol 3,4-bisphosphate. Phosphatidylinositol-3,4,5-trisphosphate + H2O <=> 1-Phosphatidyl-1D-myo-inositol 3,4-bisphosphate + Orthophosphate (R09827, EC 3.1.3.36, 3.1.3.86). Catalysed by inositol polyphosphate 5-phosphatase INPP5B/F: INPP5B; phosphatidylinositol-3,4,5-trisphosphate 5-phosphatase 1: INPP5D (104989528); phosphatidylinositol-3,4,5-trisphosphate 5-phosphatase 2: INPPL1 (104995591); inositol polyphosphate 5-phosphatase INPP5E: INPP5E; synaptojanin: SYNJ2, SYNJ1.
Leukotriene C4 <=> Leukotriene D4. Leukotriene C4 + H2O <=> Leukotriene D4 + L-Glutamate (R09875, EC 3.4.19.14). Catalysed by gamma-glutamyltranspeptidase / glutathione hydrolase / leukotriene-C4 hydrolase: 105004287.
2,3-Epoxymenaquinone <=> Menaquinol. 2,3-Epoxymenaquinone + Gla protein + H2O <=> Menaquinol + Gla protein precursor + CO2 + Oxygen (R09991, EC 4.1.1.90). Catalysed by vitamin K-dependent gamma-carboxylase: GGCX.
2,3-Epoxymenaquinone <=> Menaquinone. 2,3-Epoxymenaquinone + Dithiothreitol <=> Menaquinone + Oxidized dithiothreitol + H2O (R09992, EC 1.17.4.4). Catalysed by vitamin-K-epoxide reductase (warfarin-sensitive): VKORC1, VKORC1L1.
Linamarin <=> Acetone cyanohydrin. Linamarin + H2O <=> Acetone cyanohydrin + beta-D-Glucose (R10040, EC 3.2.1.21). Catalysed by beta-glucosidase: 104988554.
N-Acetylaspartylglutamylglutamate <=> N-Acetylaspartylglutamate. N-Acetylaspartylglutamylglutamate + H2O <=> N-Acetylaspartylglutamate + L-Glutamate (R10688, EC 3.4.17.21). Catalysed by glutamate carboxypeptidase II (folate hydrolase 1): 104999134.
N-Acetylaspartylglutamate <=> N-Acetyl-L-aspartate. ATP + N-Acetyl-L-aspartate + L-Glutamate <=> ADP + Orthophosphate + N-Acetylaspartylglutamate (R10678, EC 6.3.2.41, 6.3.2.42). Catalysed by beta-citrylglutamate/N-acetylaspartylglutamate synthase: RIMKLB; N-acetylaspartylglutamate/N-acetylaspartylglutamylglutamate synthase: RIMKLA (105004897).
N-Acetylaspartylglutamate <=> N-Acetyl-L-aspartate. N-Acetylaspartylglutamate + H2O <=> N-Acetyl-L-aspartate + L-Glutamate (R10687, EC 3.4.17.21). Catalysed by glutamate carboxypeptidase II (folate hydrolase 1): 104999134.
N-Acetylaspartylglutamylglutamate <=> N-Acetylaspartylglutamate. ATP + N-Acetylaspartylglutamate + L-Glutamate <=> ADP + Orthophosphate + N-Acetylaspartylglutamylglutamate (R10693, EC 6.3.2.42). Catalysed by N-acetylaspartylglutamate/N-acetylaspartylglutamylglutamate synthase: RIMKLA.
Very-long-chain (3R)-3-hydroxyacyl-CoA <=> Very-long-chain 3-oxoacyl-CoA. Very-long-chain (3R)-3-hydroxyacyl-CoA + NADP+ <=> Very-long-chain 3-oxoacyl-CoA + NADPH + H+ (R10826, EC 1.1.1.330). Catalysed by 17beta-estradiol 17-dehydrogenase / very-long-chain 3-oxoacyl-CoA reductase: 104997692, HSD17B12.
Very-long-chain (3R)-3-hydroxyacyl-CoA <=> Very-long-chain trans-2,3-dehydroacyl-CoA. Very-long-chain (3R)-3-hydroxyacyl-CoA <=> Very-long-chain trans-2,3-dehydroacyl-CoA + H2O (R10827, EC 4.2.1.134). Catalysed by very-long-chain (3R)-3-hydroxyacyl-CoA dehydratase: HACD2 (104984594), HACD3 (104984690), HACD4 (105000960), HACD1 (105003048).
1-Phosphatidyl-1D-myo-inositol 3,5-bisphosphate <=> 1-Phosphatidyl-1D-myo-inositol 5-phosphate. 1-Phosphatidyl-1D-myo-inositol 3,5-bisphosphate + H2O <=> 1-Phosphatidyl-1D-myo-inositol 5-phosphate + Orthophosphate (R10928, EC 3.1.3.95). Catalysed by myotubularin: MTM1; myotubularin-related protein 1/2: MTMR1 (104982232), MTMR2 (105004498); myotubularin-related protein 3/4: MTMR3 (104980136), MTMR4 (105004103); myotubularin-related protein 6/7/8: MTMR6 (104996860), MTMR7 (105001961); myotubularin-related protein 14: MTMR14 (104990124).
1-Phosphatidyl-1D-myo-inositol 5-phosphate <=> 1-Phosphatidyl-D-myo-inositol 4,5-bisphosphate. ATP + 1-Phosphatidyl-1D-myo-inositol 5-phosphate <=> ADP + 1-Phosphatidyl-D-myo-inositol 4,5-bisphosphate (R05803, EC 2.7.1.149). Catalysed by 1-phosphatidylinositol-5-phosphate 4-kinase: PIP4K2C (104988126), PIP4K2B (104990819), PIP4K2A (105003092).
(S)-2-Aminobutanoate <=> 2-Oxobutanoate. (S)-2-Aminobutanoate + 2-Oxoglutarate <=> 2-Oxobutanoate + L-Glutamate (R10991, EC 2.6.1.42). Catalysed by branched-chain amino acid aminotransferase: BCAT2, 104997624, BCAT1.
(S)-2-Aminobutanoate <=> 2-Oxobutanoate. L-Alanine + 2-Oxobutanoate <=> Pyruvate + (S)-2-Aminobutanoate (R10992, EC 2.6.1.44). Catalysed by alanine-glyoxylate transaminase / (R)-3-amino-2-methylpropionate-pyruvate transaminase: AGXT2.
(S)-2-Aminobutanoate <=> gamma-L-Glutamyl-L-2-aminobutyrate. ATP + L-Glutamate + (S)-2-Aminobutanoate <=> ADP + Orthophosphate + gamma-L-Glutamyl-L-2-aminobutyrate (R10993, EC 6.3.2.2). Catalysed by glutamate---cysteine ligase catalytic subunit: GCLC; glutamate---cysteine ligase regulatory subunit: GCLM.
gamma-L-Glutamyl-L-2-aminobutyrate <=> Ophthalmate. ATP + gamma-L-Glutamyl-L-2-aminobutyrate + Glycine <=> ADP + Orthophosphate + Ophthalmate (R10994, EC 6.3.2.3). Catalysed by glutathione synthase: GSS.
Isomaltose <=> D-Glucose. Isomaltose + H2O <=> alpha-D-Glucose + D-Glucose (R01718, EC 3.2.1.10). Catalysed by sucrase-isomaltase: SI.
1-Phosphatidyl-1D-myo-inositol 3,5-bisphosphate <=> 1-Phosphatidyl-1D-myo-inositol 3-phosphate. 1-Phosphatidyl-1D-myo-inositol 3,5-bisphosphate + H2O <=> 1-Phosphatidyl-1D-myo-inositol 3-phosphate + Orthophosphate (R12124, EC 3.1.3.-). Catalysed by phosphatidylinositol 3,5-bisphosphate 5-phosphatase: FIG4 (105000658).
Polyprenol <=> Dolichol. Dolichol + NADP+ <=> Polyprenol + NADPH + H+ (R12299, EC 1.3.1.94). Catalysed by 3-oxo-5-alpha-steroid 4-dehydrogenase 3 / polyprenol reductase: SRD5A3.
Dolichol <=> Dolichyl phosphate. CTP + Dolichol <=> CDP + Dolichyl phosphate (R01018, EC 2.7.1.108). Catalysed by dolichol kinase: DOLK (105000804).
Dolichol <=> Dolichal. Dolichol + NADP+ <=> Dolichal + NADPH + H+ (R13403, EC 1.1.1.441). Catalysed by polyprenol dehydrogenase [NAD(P)H]: DHRSX (104983528).
Dolichal <=> ditrans,polycis-Polyprenal. Dolichal + NADP+ <=> ditrans,polycis-Polyprenal + NADPH + H+ (R13444, EC 1.3.1.94). Catalysed by 3-oxo-5-alpha-steroid 4-dehydrogenase 3 / polyprenol reductase: SRD5A3.
C22972 <=> C22966 + Hexadecanoic acid. C22972 + H2O <=> C22966 + Hexadecanoic acid (R12687, EC 3.-.-.-). Catalysed by GPI inositol-deacylase: PGAP1.
C22966 <=> C22967. C22966 + H2O <=> C22967 + Unsaturated fatty acid (R13395, EC 3.1.1.-). Catalysed by post-GPI attachment to proteins factor 3: PGAP3.
Daidzin <=> Daidzein. Daidzin + H2O <=> Daidzein + beta-D-Glucose (R13051, EC 3.2.1.21). Catalysed by beta-glucosidase: 104988554.
Sialyl-3-paragloboside <=> IV4GalNAcb-SPG ganglioside. Sialyl-3-paragloboside + UDP-N-acetyl-D-galactosamine <=> IV4GalNAcb-SPG ganglioside + UDP (R13169, EC 2.4.1.165). Catalysed by beta-1,4-N-acetylgalactosaminyltransferase 2: B4GALNT2 (104990837).
Globo-H <=> Globo-A. Globo-H + UDP-N-acetyl-D-galactosamine <=> Globo-A + UDP (R13171, EC 2.4.1.40). Catalysed by histo-blood group ABO system transferase: 104983689.
Globo-H <=> Globo-B. Globo-H + UDP-D-galactose <=> Globo-B + UDP (R13172, EC 2.4.1.37). Catalysed by histo-blood group ABO system transferase: 104983689.
5alpha-Pregnane-3,20-dione <=> 5alpha-Pregnan-17alpha-ol-3,20-dione. 5alpha-Pregnane-3,20-dione + [Reduced NADPH---hemoprotein reductase] + Oxygen <=> 5alpha-Pregnan-17alpha-ol-3,20-dione + [Oxidized NADPH---hemoprotein reductase] + H2O (R13212, EC 1.14.14.19). Catalysed by steroid 17alpha-monooxygenase / 17alpha-hydroxyprogesterone deacetylase: 105002787.
(GlcN)1 (Man)3 (EtN)2 (P)2 (protein)1 (Ino-P)1 <=> (GalNAc)1 (GlcN)1 (Man)3 (EtN)2 (P)2 (protein)1 (Ino-P)1. UDP-N-acetyl-D-galactosamine + G13046 <=> UDP + G13350 (R13390). Catalysed by post-GPI attachment to proteins factor 4: PGAP4 (104992079).
(GalNAc)1 (GlcN)1 (Man)3 (EtN)2 (P)2 (protein)1 (Ino-P)1 <=> (Gal)1 (GalNAc)1 (GlcN)1 (Man)3 (EtN)2 (P)2 (protein)1 (Ino-P)1. UDP-D-galactose + G13350 <=> UDP + G13351 (R13391, EC 2.4.1.62). Catalysed by ganglioside galactosyltransferase: B3GALT4.
Polyprenol <=> ditrans,polycis-Polyprenal. Polyprenol + NAD+ <=> ditrans,polycis-Polyprenal + NADH + H+ (R13402, EC 1.1.1.441). Catalysed by polyprenol dehydrogenase [NAD(P)H]: DHRSX.
21-Deoxycortisol <=> 11beta-Hydroxyandrost-4-ene-3,17-dione. 21-Deoxycortisol + [Reduced NADPH---hemoprotein reductase] + Oxygen <=> 11beta-Hydroxyandrost-4-ene-3,17-dione + Acetate + [Oxidized NADPH---hemoprotein reductase] + H2O (R13460, EC 1.14.14.32). Catalysed by steroid 17alpha-monooxygenase / 17alpha-hydroxyprogesterone deacetylase: 105002787.
Acyl-[acyl-carrier protein] + Malonyl-[acyl-carrier protein] <=> 3-Oxoacyl-[acyl-carrier protein] + CO2 + Acyl-carrier protein (R02768, EC 2.3.1.179). Catalysed by 3-oxoacyl-[acyl-carrier-protein] synthase II: OXSM.

## Other genes on the map
104996455: cytochrome b-c1 complex subunit Rieske, mitochondrial [K00411; EC 7.1.1.8]
104991620: ubiquinol-cytochrome c reductase cytochrome c1 subunit [K00413]
104997238: ubiquinol-cytochrome c reductase core subunit 1 [K00414]
104986557: ubiquinol-cytochrome c reductase core subunit 2 [K00415]
104994337: ubiquinol-cytochrome c reductase subunit 6 [K00416]
104983936: ubiquinol-cytochrome c reductase subunit 7 [K00417]
104991872: ubiquinol-cytochrome c reductase subunit 8 [K00418]
104980133: ubiquinol-cytochrome c reductase subunit 9 [K00419]
104991884: ubiquinol-cytochrome c reductase subunit 10 [K00420]
SCD5 (104992918): stearoyl-CoA desaturase 5 [K00507; EC 1.14.19.1]
SCD (105002714): acyl-CoA desaturase [K00507; EC 1.14.19.1]
B3GAT1 (104991310): galactosylgalactosylxylosylprotein 3-beta-glucuronosyltransferase 1 [K00735; EC 2.4.1.135]
ST6GAL2 (105005134): LOW QUALITY PROTEIN: beta-galactoside alpha-2,6-sialyltransferase 2 [K00779; EC 2.4.3.1]
ATP4A (104995244): potassium-transporting ATPase alpha chain 1 [K01542; EC 7.2.2.19]
ATP4B (104982120): potassium-transporting ATPase subunit beta [K01543; EC 7.2.2.19]
ATP12A (104982884): potassium-transporting ATPase alpha chain 2 [K01544; EC 7.2.2.19]
GLCE (104984651): D-glucuronyl C5-epimerase [K01793; EC 5.1.3.17]
ATP5PB (104981633): ATP synthase F(0) complex subunit B1, mitochondrial [K02127]
104982380: F-type H+-transporting ATPase subunit c [K02128]
104983594: F-type H+-transporting ATPase subunit c [K02128]
ATP5MC1 (104990591): ATP synthase F(0) complex subunit C1, mitochondrial [K02128]
ATP5MC2 (105001728): ATP synthase F(0) complex subunit C2, mitochondrial [K02128]
ATP5MC3 (105002940): ATP synthase F(0) complex subunit C3, mitochondrial [K02128]
ATP5ME (104982331): ATP synthase subunit e, mitochondrial [K02129]
ATP5MF (104992746): ATP synthase subunit f, mitochondrial [K02130]
ATP5PF (104987493): ATP synthase-coupling factor 6, mitochondrial [K02131]
ATP5F1A (104990096): ATP synthase subunit alpha, mitochondrial [K02132]
ATP5F1B (104988090): ATP synthase subunit beta, mitochondrial [K02133; EC 7.1.2.2]
ATP5F1D (104991898): ATP synthase subunit delta, mitochondrial [K02134]
ATP5F1E (104988011): ATP synthase subunit epsilon, mitochondrial [K02135]
105001340: F-type H+-transporting ATPase subunit epsilon [K02135]
ATP5F1C (104998122): ATP synthase subunit gamma, mitochondrial isoform X1 [K02136]
ATP5PO (105004610): ATP synthase subunit O, mitochondrial [K02137]
ATP5PD (105000333): ATP synthase subunit d, mitochondrial [K02138]
ATP5MG (104981367): ATP synthase subunit g, mitochondrial [K02140]
ATP6V1H (104987866): V-type proton ATPase subunit H isoform X1 [K02144]
ATP6V1A (104992453): V-type proton ATPase catalytic subunit A [K02145; EC 7.1.2.2]
ATP6V0D2 (104993106): V-type proton ATPase subunit d 2 isoform X1 [K02146]
ATP6V0D1 (104996696): V-type proton ATPase subunit d 1 [K02146]
ATP6V1B1 (104980929): V-type proton ATPase subunit B, kidney isoform [K02147]
ATP6V1B2 (104992530): V-type proton ATPase subunit B, brain isoform [K02147]
ATP6V1C2 (104997360): LOW QUALITY PROTEIN: V-type proton ATPase subunit C 2 [K02148]
ATP6V1C1 (105005478): V-type proton ATPase subunit C 1 [K02148]
ATP6V1D (104993462): V-type proton ATPase subunit D [K02149]
ATP6V1E2 (104987607): V-type proton ATPase subunit E 2 [K02150]
ATP6V1E1 (104992256): V-type proton ATPase subunit E 1 [K02150]
ATP6V1F (104982341): V-type proton ATPase subunit F [K02151]
ATP6V1G3 (104981841): V-type proton ATPase subunit G 3 [K02152]
ATP6V1G1 (104985130): V-type proton ATPase subunit G 1 [K02152]
104989294: V-type H+-transporting ATPase subunit G [K02152]
ATP6V0E2 (104991418): V-type proton ATPase subunit e 2 [K02153]
ATP6V0E1 (104996905): V-type proton ATPase subunit e 1 [K02153]
TCIRG1 (104986947): V-type proton ATPase 116 kDa subunit a isoform 3 isoform X1 [K02154]
ATP6V0A2 (104989667): LOW QUALITY PROTEIN: V-type proton ATPase 116 kDa subunit a isoform 2 [K02154]
ATP6V0A1 (104990784): V-type proton ATPase 116 kDa subunit a isoform 1 [K02154]
ATP6V0A4 (104999362): V-type proton ATPase 116 kDa subunit a isoform 4 [K02154]
ATP6V0C (104998272): V-type proton ATPase 16 kDa proteolipid subunit [K02155]
104986812: cytochrome c oxidase assembly protein subunit 11 [K02258]
104992481: cytochrome c oxidase assembly protein subunit 17 [K02260]
104989916: cytochrome c oxidase subunit 4 [K02263]
104996547: cytochrome c oxidase subunit 4 [K02263]
104990981: cytochrome c oxidase subunit 5a [K02264]
104980817: cytochrome c oxidase subunit 5b [K02265]
104980053: cytochrome c oxidase subunit 6a [K02266]
104986689: cytochrome c oxidase subunit 6a [K02266]
104994988: cytochrome c oxidase subunit 6b [K02267]
104995249: cytochrome c oxidase subunit 6b [K02267]
105004715: cytochrome c oxidase subunit 6b [K02267]
105005500: cytochrome c oxidase subunit 6c [K02268]
104985374: cytochrome c oxidase subunit 7a [K02270]
COX7A2L (104990309): cytochrome c oxidase subunit 7a [K02270]
104995277: cytochrome c oxidase subunit 7a [K02270]
104999701: cytochrome c oxidase subunit 7a [K02270]
104992608: cytochrome c oxidase subunit 7b [K02271]
104995784: cytochrome c oxidase subunit 7b [K02271]
105002319: cytochrome c oxidase subunit 7b [K02271]
104982497: cytochrome c oxidase subunit 7c [K02272]
104994451: cytochrome c oxidase subunit 7c [K02272]
105002443: cytochrome c oxidase subunit 7c [K02272]
105003933: cytochrome c oxidase subunit 7c [K02272]
104987180: cytochrome c oxidase subunit 8 [K02273]
GNPDA1 (104996246): glucosamine-6-phosphate isomerase 1 [K02564; EC 3.5.99.6]
GNPDA2 (105002315): glucosamine-6-phosphate isomerase 2 isoform X1 [K02564; EC 3.5.99.6]
NDST1 (104996320): bifunctional heparan sulfate N-deacetylase/N-sulfotransferase 1 [K02576; EC 3.5.1.-, 2.8.2.8]
NDST2 (104997516): bifunctional heparan sulfate N-deacetylase/N-sulfotransferase 2 isoform X1 [K02577; EC 3.5.1.-, 2.8.2.8]
NDST3 (104999674): bifunctional heparan sulfate N-deacetylase/N-sulfotransferase 3 [K02578; EC 3.5.1.-, 2.8.2.8]
NDST4 (105002051): bifunctional heparan sulfate N-deacetylase/N-sulfotransferase 4 [K02579; EC 3.5.1.-, 2.8.2.8]
SLC33A1 (104992023): acetyl-coenzyme A transporter 1 [K03372; EC 2.3.1.-]
ATP6V0B (105004850): V-type proton ATPase 21 kDa proteolipid subunit [K03661]
ATP6AP1 (104993953): V-type proton ATPase subunit S1 [K03662]
ST3GAL6 (104990046): type 2 lactosamine alpha-2,3-sialyltransferase isoform X1 [K03792; EC 2.4.3.6]
NDUFS4 (105001053): NADH dehydrogenase [ubiquinone] iron-sulfur protein 4, mitochondrial [K03937]
NDUFS5 (105004940): NADH dehydrogenase [ubiquinone] iron-sulfur protein 5 [K03938]
NDUFS6 (105000994): NADH dehydrogenase [ubiquinone] iron-sulfur protein 6, mitochondrial [K03939]
NDUFV3 (104984944): NADH dehydrogenase [ubiquinone] flavoprotein 3, mitochondrial isoform X1 [K03944]
NDUFA1 (104994319): NADH dehydrogenase [ubiquinone] 1 alpha subcomplex subunit 1 [K03945]
105005064: NADH dehydrogenase (ubiquinone) 1 alpha subcomplex subunit 1 [K03945]
NDUFA2 (104996211): NADH dehydrogenase [ubiquinone] 1 alpha subcomplex subunit 2 [K03946]
NDUFA3 (104985114): NADH dehydrogenase [ubiquinone] 1 alpha subcomplex subunit 3 [K03947]
COXFA4L2 (104988113): NADH dehydrogenase [ubiquinone] 1 alpha subcomplex subunit 4-like 2 [K03948]
COXFA4 (104992516): cytochrome c oxidase subunit NDUFA4 [K03948]
104998949: NADH dehydrogenase (ubiquinone) 1 alpha subcomplex subunit 4 [K03948]
NDUFA5 (104982372): NADH dehydrogenase [ubiquinone] 1 alpha subcomplex subunit 5 isoform X1 [K03949]
NDUFA6 (104991249): NADH dehydrogenase [ubiquinone] 1 alpha subcomplex subunit 6 [K03950]
NDUFA7 (104979755): NADH dehydrogenase [ubiquinone] 1 alpha subcomplex subunit 7 [K03951]
NDUFA8 (104997333): NADH dehydrogenase [ubiquinone] 1 alpha subcomplex subunit 8 [K03952]
NDUFA9 (104992211): NADH dehydrogenase [ubiquinone] 1 alpha subcomplex subunit 9, mitochondrial [K03953]
NDUFA10 (104991413): NADH dehydrogenase [ubiquinone] 1 alpha subcomplex subunit 10, mitochondrial [K03954]
NDUFAB1 (104986581): acyl carrier protein, mitochondrial [K03955]
NDUFA11 (104979718): NADH dehydrogenase [ubiquinone] 1 alpha subcomplex subunit 11 [K03956]
NDUFB1 (104985816): NADH dehydrogenase [ubiquinone] 1 beta subcomplex subunit 1 [K03957]
NDUFB2 (104999382): NADH dehydrogenase [ubiquinone] 1 beta subcomplex subunit 2, mitochondrial [K03958]
NDUFB3 (105003651): NADH dehydrogenase [ubiquinone] 1 beta subcomplex subunit 3 [K03959]
NDUFB4 (104992487): NADH dehydrogenase [ubiquinone] 1 beta subcomplex subunit 4 [K03960]
NDUFB5 (104999985): NADH dehydrogenase [ubiquinone] 1 beta subcomplex subunit 5, mitochondrial [K03961]
NDUFB6 (104988316): NADH dehydrogenase [ubiquinone] 1 beta subcomplex subunit 6 [K03962]
NDUFB7 (104999881): NADH dehydrogenase [ubiquinone] 1 beta subcomplex subunit 7 [K03963]
NDUFB8 (105002710): NADH dehydrogenase [ubiquinone] 1 beta subcomplex subunit 8, mitochondrial isoform X1 [K03964]
NDUFB9 (104987825): NADH dehydrogenase [ubiquinone] 1 beta subcomplex subunit 9 isoform X1 [K03965]
NDUFB10 (104993066): NADH dehydrogenase [ubiquinone] 1 beta subcomplex subunit 10 [K03966]
NDUFC1 (104981278): NADH dehydrogenase [ubiquinone] 1 subunit C1, mitochondrial [K03967]
NDUFC2 (104998165): NADH dehydrogenase [ubiquinone] 1 subunit C2 [K03968]
GPAA1 (104991539): GPI-anchor transamidase subunit GAA1 [K05289]
PIGK (105001358): GPI-anchor transamidase subunit K [K05290]
PIGS (105003955): GPI-anchor transamidase subunit S [K05291]
PIGT (104998504): GPI-anchor transamidase subunit T [K05292]
PIGU (104999330): GPI-anchor transamidase subunit U [K05293]
104988504: cytochrome c [K08738]
104999778: cytochrome c [K08738]
105002922: cytochrome c [K08738]
B4GALNT3 (104992352): beta-1,4-N-acetylgalactosaminyltransferase 3 [K09656; EC 2.4.1.244]
CHST8 (104995207): carbohydrate 4-sulfotransferase 8 [K09672; EC 2.8.2.-]
CHST9 (104980311): carbohydrate 4-sulfotransferase 9 [K09673; EC 2.8.2.-]
CHST10 (104980840): carbohydrate 3-sulfotransferase 10 [K09674; EC 2.8.2.-]
B3GAT2 (104994830): LOW QUALITY PROTEIN: galactosylgalactosylxylosylprotein 3-beta-glucuronosyltransferase 2 [K10157; EC 2.4.1.135]
FADS1 (104998703): fatty acid desaturase 1 isoform X1 [K10224; EC 1.14.19.44]
NDUFA12 (105001631): NADH dehydrogenase [ubiquinone] 1 alpha subcomplex subunit 12 [K11352]
NDUFA13 (104993848): NADH dehydrogenase [ubiquinone] 1 alpha subcomplex subunit 13 [K11353]
PDHX (104982467): dihydrolipoamide dehydrogenase-binding protein of pyruvate dehydrogenase complex [K13997]
105000833: 6-phosphofructo-2-kinase/fructose-2, 6-bisphosphatase 1-like [K19028; EC 2.7.1.105, 3.1.3.46]
PFKFB2 (104998834): 6-phosphofructo-2-kinase/fructose-2, 6-bisphosphatase 2 isoform X1 [K19029; EC 2.7.1.105, 3.1.3.46]
PFKFB4 (104997241): 6-phosphofructo-2-kinase/fructose-2, 6-bisphosphatase 4 [K19030; EC 2.7.1.105, 3.1.3.46]

Name of this pathway: Metabolic pathways - Bison bison bison (American bison)
KEGG pathway bbis01100

## Modules complete in this genome
Steroid hormone biosynthesis, cholesterol => pregnenolone => progesterone (M00107)
C21-Steroid hormone biosynthesis, progesterone => cortisol/cortisone (M00109)
C19/C18-Steroid hormone biosynthesis, pregnenolone => androstenedione => estrone (M00110)
Serine biosynthesis, glycerate-3P => serine (M00020)
GABA (gamma-Aminobutyrate) shunt (M00027)
Thyroid hormone biosynthesis, tyrosine => triiodothyronine/thyroxine (M00043)
C10-C20 isoprenoid biosynthesis, non-plant eukaryotes (M00367)
Methionine degradation (M00035)
Ubiquinone biosynthesis, eukaryotes, 4-hydroxybenzoate + polyprenyl-PP => ubiquinone (M00128)
Ascorbate biosynthesis, animals, glucose-1P => ascorbate (M00129)
De novo purine biosynthesis, PRPP + glutamine => IMP (M00048)
Adenine ribonucleotide biosynthesis, IMP => ADP,ATP (M00049)
Guanine ribonucleotide biosynthesis, IMP => GDP,GTP (M00050)
Pyrimidine ribonucleotide biosynthesis, UMP => UDP/UTP,CDP/CTP (M00052)
Inositol phosphate metabolism, PI=> PIP2 => Ins(1,4,5)P3 => Ins(1,3,4,5)P4 (M00130)
Inositol phosphate metabolism, Ins(1,3,4,5)P4 => Ins(1,3,4)P3 => myo-inositol (M00131)
Inositol phosphate metabolism, Ins(1,3,4)P3 => phytate (M00132)
Polyamine biosynthesis, arginine => ornithine => putrescine (M00134)
Lysine degradation, lysine => saccharopine => acetoacetyl-CoA (M00032)
Deoxyribonucleotide biosynthesis, ADP/GDP/CDP/UDP => dATP/dGTP/dCTP/dUTP (M00053)
Methionine salvage pathway (M00034)
Leucine degradation, leucine => acetoacetate + acetyl-CoA (M00036)
beta-Oxidation, acyl-CoA synthesis (M00086)
Lactosylceramide biosynthesis (M00066)
C1-unit interconversion, eukaryotes (M00141)
O-glycan biosynthesis, mucin type core (M00056)
Glycosaminoglycan biosynthesis, linkage tetrasaccharide (M00057)
Glycosaminoglycan biosynthesis, chondroitin sulfate backbone (M00058)
Glycosaminoglycan biosynthesis, heparan sulfate backbone (M00059)
Cysteine biosynthesis, homocysteine + serine => cysteine (M00338)
Melatonin biosynthesis, animals, tryptophan => serotonin => melatonin (M00037)
Tryptophan metabolism, tryptophan => kynurenine => 2-aminomuconate (M00038)
Catecholamine biosynthesis, tyrosine => dopamine => noradrenaline => adrenaline (M00042)
Tyrosine degradation, tyrosine => homogentisate (M00044)
Histidine degradation, histidine => N-formiminoglutamate => glutamate (M00045)
Creatine pathway (M00047)
NADH dehydrogenase (ubiquinone) Fe-S protein/flavoprotein complex, mitochondria (M00143)
NADH dehydrogenase (ubiquinone) 1 alpha subcomplex (M00146)
Succinate dehydrogenase (ubiquinone) (M00148)
Citrate cycle, first carbon oxidation, oxaloacetate => 2-oxoglutarate (M00010)
Citrate cycle, second carbon oxidation, 2-oxoglutarate => oxaloacetate (M00011)
Glycolysis, core module involving three-carbon compounds (M00002)
Gluconeogenesis, oxaloacetate => fructose-6P (M00003)
Pentose phosphate pathway (Pentose phosphate cycle) (M00004)
PRPP biosynthesis, ribose-5P => PRPP (M00005)
Pentose phosphate pathway, oxidative phase, glucose-6P => ribulose-5P (M00006)
Glycolysis (Embden-Meyerhof pathway), glucose => pyruvate (M00001)
Glutathione biosynthesis, glutamate => glutathione (M00118)
Fatty acid elongation in endoplasmic reticulum (M00415)
Pentose phosphate pathway, non-oxidative phase, fructose-6P => ribose-5P (M00007)
Citrate cycle (TCA cycle, Krebs cycle) (M00009)
Cholecalciferol biosynthesis (M00103)
Conjugated bile acid biosynthesis, cholate => taurocholate/glycocholate (M00106)
Glucuronate pathway (uronate pathway) (M00014)
Proline biosynthesis, glutamate => proline (M00015)
Coenzyme A biosynthesis, pantothenate => CoA (M00120)
C5 isoprenoid biosynthesis, mevalonate pathway (M00095)
Acylglycerol degradation (M00098)
Sphingosine biosynthesis (M00099)
Sphingosine degradation (M00100)
Propanoyl-CoA metabolism, propanoyl-CoA => succinyl-CoA (M00741)
UDP-Glc biosynthesis, Glc => UDP-Glc (M00549)
Betaine biosynthesis, choline => betaine (M00555)
Glycine cleavage system (M00621)
Galactose degradation, Leloir pathway, galactose => alpha-D-glucose-1P (M00632)
UDP-Gal biosynthesis, Gal => UDP-Gal (M00554)
Sulfoglycolipids biosynthesis, ceramide/1-alkyl-2-acylglycerol => sulfatide/seminolipid (M00067)
Glycosphingolipid biosynthesis, globo-series, LacCer => Gb4Cer (M00068)
Glycosphingolipid biosynthesis, ganglio series, LacCer => GT3 (M00069)
Glycosphingolipid biosynthesis, lacto-series, LacCer => Lc4Cer (M00070)
Glycosphingolipid biosynthesis, neolacto-series, LacCer => nLc4Cer (M00071)
N-glycosylation by oligosaccharyltransferase (M00072)
N-glycan biosynthesis, complex type (M00075)
Dermatan sulfate degradation (M00076)
Chondroitin sulfate degradation (M00077)
V-type ATPase, eukaryotes (M00160)
Heparan sulfate degradation (M00078)
Keratan sulfate degradation (M00079)
Fatty acid biosynthesis, initiation (M00082)
Fatty acid biosynthesis, elongation (M00083)
Pyruvate oxidation, pyruvate => acetyl-CoA (M00307)
Fatty acid elongation in mitochondria (M00085)
beta-Oxidation (M00087)
Triacylglycerol biosynthesis (M00089)
Phosphatidylcholine (PC) biosynthesis, choline => PC (M00090)
Phosphatidylethanolamine (PE) biosynthesis, ethanolamine => PE (M00092)
Ceramide biosynthesis (M00094)
beta-Oxidation, peroxisome, VLCFA (M00861)
Heme biosynthesis, animals and fungi, glycine => heme (M00868)
Tetrahydrobiopterin biosynthesis, GTP => BH4 (M00842)
Glycogen degradation, glycogen => glucose-6P (M00855)
Glycogen biosynthesis, glucose-1P => glycogen/starch (M00854)
Lipoic acid biosynthesis, eukaryotes, octanoyl-ACP => dihydrolipoyl-H (M00882)
Lipoic acid biosynthesis, animals and bacteria, octanoyl-ACP => dihydrolipoyl-H => dihydrolipoyl-E2 (M00883)
Molybdenum cofactor biosynthesis, GTP => molybdenum cofactor (M00880)
UDP-GlcNAc biosynthesis, eukaryotes, Fru-6P => UDP-GlcNAc (M00892)
O-glycan biosynthesis, mannose type (core M3) (M00872)
beta-Oxidation, peroxisome, tri/dihydroxycholestanoyl-CoA => choloyl/chenodeoxycholoyl-CoA (M00862)
Pyrimidine deoxyribonucleotide biosynthesis, UDP => dTTP (M00938)
Proline degradation, proline => glutamate (M00970)
Proline metabolism (M00972)
Guanine ribonucleotide degradation, GMP => Urate (M00959)
CMP-Neu5Ac/Neu5Gc biosynthesis, animals, UDP-GlcNAc => CMP-Neu5Ac => CMP-Neu5Gc (M00955)
Betaine metabolism, animals, betaine => glycine (M00974)
Adenine ribonucleotide degradation, AMP => Urate (M00958)
NAD biosynthesis, tryptophan => quinolinate => NAD (M00912)
GDP-L-Fuc biosynthesis, GDP-Man => GDP-L-Fuc (M01016)
C19-Steroid hormone biosynthesis (androgen backdoor pathway), pregnenolone => androsterone => dihydrotestosterone (M00977)
GPI-anchor remodeling (M00983)
UDP-GlcNAc biosynthesis, GlcNAc => UDP-GlcNAc (M01003)
GDP-Man biosynthesis, Man => GDP-Man (M01015)
GDP-L-Fuc biosynthesis, L-Fuc => GDP-L-Fuc (M01001)
GDP-Man biosynthesis, Fru-6P => GDP-Man (M01000)
C19-Steroid hormone biosynthesis, pregnenolone => testosterone => dihydrotestosterone (M00976)

## Related pathways
Glycolysis / Gluconeogenesis; Citrate cycle (TCA cycle); Pentose phosphate pathway; Pentose and glucuronate interconversions; Fructose and mannose metabolism; Galactose metabolism; Ascorbate and aldarate metabolism; Fatty acid biosynthesis; Fatty acid elongation; Fatty acid degradation; Steroid biosynthesis; Primary bile acid biosynthesis; Ubiquinone and other terpenoid-quinone biosynthesis; Steroid hormone biosynthesis; Oxidative phosphorylation; Arginine biosynthesis; Purine metabolism; Caffeine metabolism; Pyrimidine metabolism; Alanine, aspartate and glutamate metabolism; Glycine, serine and threonine metabolism; Cysteine and methionine metabolism; Valine, leucine and isoleucine degradation; Valine, leucine and isoleucine biosynthesis; Lysine degradation; Arginine and proline metabolism; Histidine metabolism; Tyrosine metabolism; Phenylalanine metabolism; Tryptophan metabolism; Phenylalanine, tyrosine and tryptophan biosynthesis; beta-Alanine metabolism; Taurine and hypotaurine metabolism; Phosphonate and phosphinate metabolism; Selenocompound metabolism; D-Amino acid metabolism; Glutathione metabolism; Starch and sucrose metabolism; N-Glycan biosynthesis; Other glycan degradation; Mucin type O-glycan biosynthesis; Various types of N-glycan biosynthesis; Other types of O-glycan biosynthesis; Mannose type O-glycan biosynthesis; Amino sugar and nucleotide sugar metabolism; Neomycin, kanamycin and gentamicin biosynthesis; Glycosaminoglycan degradation; Glycosaminoglycan biosynthesis - chondroitin sulfate / dermatan sulfate; Glycosaminoglycan biosynthesis - keratan sulfate; Glycosaminoglycan biosynthesis - heparan sulfate / heparin; Glycerolipid metabolism; Inositol phosphate metabolism; Glycosylphosphatidylinositol (GPI)-anchor biosynthesis; Glycerophospholipid metabolism; Ether lipid metabolism; Arachidonic acid metabolism; Linoleic acid metabolism; alpha-Linolenic acid metabolism; Sphingolipid metabolism; Glycosphingolipid biosynthesis - lacto and neolacto series; Glycosphingolipid biosynthesis - globo and isoglobo series; Glycosphingolipid biosynthesis - ganglio series; Pyruvate metabolism; Glyoxylate and dicarboxylate metabolism; Propanoate metabolism; Butanoate metabolism; One carbon pool by folate; Thiamine metabolism; Riboflavin metabolism; Vitamin B6 metabolism; Nicotinate and nicotinamide metabolism; Pantothenate and CoA biosynthesis; Biotin metabolism; Lipoic acid metabolism; Folate biosynthesis; Retinol metabolism; Porphyrin metabolism; Terpenoid backbone biosynthesis; Nitrogen metabolism; Sulfur metabolism; Metabolism of xenobiotics by cytochrome P450; Drug metabolism - cytochrome P450; Drug metabolism - other enzymes; Biosynthesis of unsaturated fatty acids
